Cardiolipin Biosynthesis CL(8:0/19:0/a-21:0/22:0) (SMP0245276)

Organism: Homo sapiens
Category: Metabolite Pathway / Metabolic

Summary:
Cardiolipin (CL) is an important component of the inner mitochondrial membrane where it constitutes about 20% of the total lipid composition. It is essential for the optimal function of numerous enzymes that are involved in mitochondrial energy metabolism (Wikipedia). Cardiolipin biosynthesis occurs mainly in the mitochondria, but there also exists an alternative synthesis route for CDP-diacylglycerol that takes place in the endoplasmic reticulum. This second route may supplement this pathway. All membrane-localized enzymes are coloured dark green in the image. First, dihydroxyacetone phosphate (or glycerone phosphate) from glycolysis is used by the cytosolic enzyme glycerol-3-phosphate dehydrogenase [NAD(+)] to synthesize sn-glycerol 3-phosphate. Second, the mitochondrial outer membrane enzyme glycerol-3-phosphate acyltransferase esterifies an acyl-group to the sn-1 position of sn-glycerol 3-phosphate to form 1-acyl-sn-glycerol 3-phosphate (lysophosphatidic acid or LPA). Third, the enzyme 1-acyl-sn-glycerol-3-phosphate acyltransferase converts LPA into phosphatidic acid (PA or 1,2-diacyl-sn-glycerol 3-phosphate) by esterifying an acyl-group to the sn-2 position of the glycerol backbone. PA is then transferred to the inner mitochondrial membrane to continue cardiolipin synthesis. Fourth, magnesium-dependent phosphatidate cytidylyltransferase catalyzes the conversion of PA into CDP-diacylglycerol. Fifth, CDP-diacylglycerol--glycerol-3-phosphate 3-phosphatidyltransferase synthesizes phosphatidylglycerophosphate (PGP). Sixth, phosphatidylglycerophosphatase and protein-tyrosine phosphatase dephosphorylates PGP to form phosphatidylglycerol (PG). Last, cardiolipin synthase catalyzes the synthesis of cardiolipin by transferring a phosphatidyl group from a second CDP-diacylglycerol to PG. It requires a divalent metal cation cofactor.

Proteins:
Glycerol-3-phosphate dehydrogenase [NAD(+)], cytoplasmic (GPD1, P21695); 1-Acyl-sn-glycerol-3-phosphate acyltransferase epsilon (AGPAT5, Q9NUQ2); Phosphatidate cytidylyltransferase 2 (CDS2, O95674); CDP-diacylglycerol--glycerol-3-phosphate 3-phosphatidyltransferase, mitochondrial (PGS1, Q32NB8); Phosphatidylglycerophosphatase and protein-tyrosine phosphatase 1 (PTPMT1, Q8WUK0); Cardiolipin synthase (CRLS1, Q9UJA2); Glycerol-3-phosphate acyltransferase

Genes in the diagram:
GPAM

Metabolites:
Coenzyme A; Cytidine monophosphate; Cytidine triphosphate; Dihydroxyacetone phosphate; Glycerol 3-phosphate; Hydrogen Ion; LysoPA(8:0/0:0); NAD; NADH; Nonadecanoyl-CoA; Octanoyl-CoA; PA(8:0/19:0); PG(16:0/16:0); Phosphate; Pyrophosphate; Water

Reactions among these elements:
1. Dihydroxyacetone phosphate + NADH => Glycerol 3-phosphate + NAD; enzyme: Glycerol-3-phosphate dehydrogenase [NAD(+)], cytoplasmic (GPD1)
2. Octanoyl-CoA + Glycerol 3-phosphate => Coenzyme A + LysoPA(8:0/0:0); enzyme: Glycerol-3-phosphate acyltransferase (GPAM)
3. LysoPA(8:0/0:0) + Nonadecanoyl-CoA => Coenzyme A + PA(8:0/19:0); enzyme: 1-Acyl-sn-glycerol-3-phosphate acyltransferase epsilon

References:
PMID 16678169, PMID 21173190, PMID 22409430, PMID 16460752, PMID 24549054, PMID 7772607, PMID 14702039, PMID 17974005